Bdivergens1802A (maureencarey/paradigm): Reactions with no subsystem (part 1 of 2)
Organism: an organism or community that the file does not name
175 reactions and 53 genes.

- Glutaredoxin (oxidized) + 2 Reduced glutathione -> Glutaredoxin (reduced) + Oxidized glutathione in the cytosol. Glutaredoxin reductase (EC 1.8.4.2), encoded by Bdiv_009120-t42_1-p1. MetaNetX MNXR100431.
- Ceramide 1 Sphinganinen C240 + H+ + NADPH + O2 -> Ceramide 2 Phytosphingosinen C240 + H2O + NADP+ in the cytosol. Ceramide 1 hydroxylase  24C, encoded by Bdiv_020470c-t42_1-p1. MetaNetX MNXR96638.
- 4-Methyl-2-oxopentanoate + H+ + Lipoamide -> S-(3-Methylbutanoyl)-dihydrolipoamide + CO2 in the cytosol. 4-Methyl-2-oxopentanoate:lipoamide oxidoreductase(decarboxylating and acceptor-2-methylpropanoylating) (EC 1.2.4.4), encoded by Bdiv_020830c-t42_1-p1. MetaNetX MNXR95029.
- Flavodoxin (oxidized) - obsolete + H+ + NADPH -> Flavodoxin (reduced) - obsolete + NADP+ in the cytosol. Flavodoxin reductase (NADPH) (EC 1.19.1.1), encoded by Bdiv_007910-t42_1-p1. KEGG R11485; MetaNetX MNXR99598.
- Ceramide 1 Sphinganinen C260 + H+ + NADPH + O2 -> Ceramide 2 Phytosphingosinen C260 + H2O + NADP+ in the cytosol. Ceramide 1 hydroxylase  26C, encoded by Bdiv_020470c-t42_1-p1. MetaNetX MNXR96639.
- 0.04 Phosphatidylglycerol (Saureus) -> 0.02 Cardiolipin (Saureus) + Glycerol in the cytosol. Cardiolipin Synthase (Saureus), encoded by Bdiv_011200c-t42_1-p1. MetaNetX MNXR96792.
- Fused thiol:disulfide interchange protein (oxidized) + Reduced thioredoxin -> Fused thiol:disulfide interchange protein (reduced) + Oxidized thioredoxin in the cytosol. DsbD reductase, encoded by Bdiv_021830-t42_1-p1. MetaNetX MNXR97794.
- Apocytochrome c + Protoheme C34H30FeN4O4 -> Cytochrome c in the cytosol. Heme c ligase (mitochondria), encoded by Bdiv_015770-t42_1-p1 or Bdiv_021530-t42_1-p1.
- 2 5-Amino-4-oxopentanoate + H+ -> 2 H2O + Porphobilinogen in the cytosol. Porphobilinogen synthase, encoded by Bdiv_030940-t42_1-p1.
- Ubiquinone 6 + Succinate -> Fumarate + Ubiquinol 6 in the cytosol. Succinate dehydrogenase  ubiquinone 6   mitochondrial, encoded by Bdiv_005800c-t42_1-p1 and Bdiv_027810c-t42_1-p1.
- FADH2 + Ubiquinone 6 -> FAD + Ubiquinol 6 in the cytosol. Succinate dehydrogenase  ubiquinone 6   mitochondrial, encoded by Bdiv_005800c-t42_1-p1 and Bdiv_027810c-t42_1-p1.
- H+ + Trans-Hexadec-2-enoyl-CoA + NADPH -> NADP+ + Palmitoyl-CoA (n-C16:0CoA) in the cytosol. Trans-2-enoyl-CoA reductase (NADPH) (C16:0), encoded by Bdiv_039610c-t42_1-p1.
- 3-Oxododecanoyl-CoA + CoA -> Acetyl-CoA + Decanoyl-CoA (n-C10:0CoA) in the cytosol. Acetyl CoA C acyltransferase  decanoyl CoA   peroxisomal, encoded by Bdiv_003460-t42_1-p1.
- 3-Oxotetradecanoyl-CoA + CoA -> Acetyl-CoA + Dodecanoyl-CoA (n-C12:0CoA) in the cytosol. Acetyl CoA C acetyltransferase  dodecanoyl   peroxisomal, encoded by Bdiv_003460-t42_1-p1.
- 3-Oxohexadecanoyl-CoA + CoA -> Acetyl-CoA + Tetradecanoyl-CoA (n-C14:0CoA) in the cytosol. Acetyl CoA acyltransferase  tetradecanoyl CoA   peroxisomal, encoded by Bdiv_003460-t42_1-p1.
- Acetyl-ACP + 9 H+ + 3 Malonyl-[acyl-carrier protein] + 6 NADPH -> 3 Acyl carrier protein + 3 CO2 + 3 H2O + 6 NADP+ + Octanoyl-ACP (n-C8:0ACP) in the cytosol. Fatty acyl ACP synthase  n C80ACP   mitochondrial  lumped reaction, encoded by Bdiv_005070-t42_1-p1.
- Acyl carrier protein + ATP + Octadecenoate (n-C18:1) -> AMP + H+ + Cis-octadec-11-enoyl-[acyl-carrier protein] (n-C18:1) + Diphosphate in the cytosol. Long-chain-fatty-acid-[acyl-carrier-protein] ligase (18:1(11Z)), encoded by Bdiv_016930-t42_1-p1.
- Acyl carrier protein + ATP + Octadecanoate (n-C18:0) -> AMP + H+ + Octadecanoyl-ACP (n-C18:0ACP) + Diphosphate in the cytosol. Long-chain-fatty-acid-[acyl-carrier-protein] ligase (18:0), encoded by Bdiv_016930-t42_1-p1.
- Oxidized ferredoxin + 4 NADPH + O2 + Octadecanoyl-ACP (n-C18:0ACP) -> Reduced ferredoxin + 2 H2O + 4 NADP+ + Cis-octadec-9-enoyl-[acyl-carrier protein] ((9Z)-n-C18:1) in the cytosol. Stearoyl-[acyl-carrier-protein] delta9-desaturase ((9Z)-n-C18:1), encoded by Bdiv_002800c-t42_1-p1.
- 6 Reduced ferredoxin + Nitrite -> 6 Oxidized ferredoxin + 2 H2O + 4 H+ + Ammonium in the cytosol. Ammonia:ferredoxin oxidoreductase, encoded by Bdiv_002800c-t42_1-p1.
- Oxidized ferredoxin + 4 NADPH + O2 + Phosphatidylglycerol (1-(11Z)-octadecenoyl,2-hexadecanoyl, 18:1(11Z)/16:0) -> Reduced ferredoxin + 2 H2O + 4 NADP+ + Phosphatidylglycerol (1-(11Z)-octadecenoyl,2-(3E)-hexadecenoyl, 18:1(11Z)/16:1(3E)) in the cytosol. Phosphatidylglycerol palmitate-delta3t-desaturase (18:1(11Z)/16:1(3E)), encoded by Bdiv_002800c-t42_1-p1.
- 2-Oxoglutarate + 2 Reduced ferredoxin + L-Glutamine -> 2 Oxidized ferredoxin + 2 L-Glutamate + 2 H+ in the cytosol. Glutamate synthase (ferrodoxin dependent), encoded by Bdiv_002800c-t42_1-p1.
- Oxidized ferredoxin + 4 NADPH + O2 + Phosphatidylglycerol (1-(9Z,12Z,15Z)-octadecatrienoyl,2-hexadecanoyl, 18:3(9Z,12Z,15Z)/16:0) -> Reduced ferredoxin + 2 H2O + 4 NADP+ + Phosphatidylglycerol (1-(9Z,12Z,15Z)-octadecatrienoyl,2-(3E)-hexadecenoyl, 18:3(9Z,12Z,15Z)/16:1(3E)) in the cytosol. Phosphatidylglycerol palmitate-delta3t-desaturase (18:3(9Z,12Z,15Z)/16:1(3E)), encoded by Bdiv_002800c-t42_1-p1.
- Reduced ferredoxin + 2 Plastocyanin(Cu2+) -> Oxidized ferredoxin + 4 H+ + 2 Plastocyanin(Cu+) in the cytosol. Cyclic Electron Flow, encoded by Bdiv_002800c-t42_1-p1.
- Oxidized ferredoxin + 4 NADPH + O2 + Palmitoyl-ACP (n-C16:0ACP) -> Reduced ferredoxin + 2 H2O + Cis-hexadec-9-enoyl-[acyl-carrier protein] (n-C16:1) + 4 NADP+ in the cytosol. Acyl-[acyl-carrier-protein] delta9-desaturase ((9Z)-n-C16:1), encoded by Bdiv_002800c-t42_1-p1.
- Beta-Carotene + Reduced ferredoxin + O2 -> Echinenone + Oxidized ferredoxin + H2O + 2 H+ in the cytosol. Beta-carotene ketolase, encoded by Bdiv_002800c-t42_1-p1.
- Digalactosyldiacylglycerol (1-(9Z,12Z,15Z)-octadecatrienoyl,2-(7Z,10Z)-hexadecadienoyl, 18:3(9Z,12Z,15Z)/16:2(7Z,10Z)) + Oxidized ferredoxin + 4 NADPH + O2 -> Digalactosyldiacylglycerol (1-(9Z,12Z,15Z)-octadecatrienoyl,2-(4Z,7Z,10Z)-hexadecatrienoyl, 18:3(9Z,12Z,15Z)/16:3(4Z,7Z,10Z)) + Reduced ferredoxin + 2 H2O + 4 NADP+ in the cytosol. Digalatcosyldiacylglycerol 16-carbon delta4-desaturase (18:3(9Z,12Z,15Z)/16:3(4Z,7Z,10Z)), encoded by Bdiv_002800c-t42_1-p1.
- Digalactosyldiacylglycerol (1-(9Z,12Z,15Z)-octadecatrienoyl,2-(4Z,7Z,10Z)-hexadecatrienoyl, 18:3(9Z,12Z,15Z)/16:3(4Z,7Z,10Z)) + Oxidized ferredoxin + 4 NADPH + O2 -> Digalactosyldiacylglycerol (1-(9Z,12Z,15Z)-octadecatrienoyl,2-(4Z,7Z,10Z,13Z)-hexadecatetraenoyl, 18:3(9Z,12Z,15Z)/16:4(4Z,7Z,10Z,13Z)) + Reduced ferredoxin + 2 H2O + 4 NADP+ in the cytosol. Digalatcosyldiacylglycerol 16-carbon delta4-desaturase (18:3(9Z,12Z,15Z)/16:4(4Z,7Z,10Z,13Z)), encoded by Bdiv_002800c-t42_1-p1.
- Digalactosyldiacylglycerol (1-(9Z)-octadecenoyl,2-(7Z)-hexadecenoyl, 18:1(9Z)/16:1(7Z)) + Oxidized ferredoxin + 4 NADPH + O2 -> Digalactosyldiacylglycerol (1-(9Z)-octadecenoyl,2-(7Z,10Z)-hexadecadienoyl, 18:1(9Z)/16:2(7Z,10Z)) + Reduced ferredoxin + 2 H2O + 4 NADP+ in the cytosol. Omega-6 desaturase (18:1(9Z)/16:2(7Z,10Z)) (DGDG), encoded by Bdiv_002800c-t42_1-p1.
- Digalactosyldiacylglycerol (1-(9Z)-octadecenoyl,2-(7Z,10Z)-hexadecadienoyl, 18:1(9Z)/16:2(7Z,10Z)) + Oxidized ferredoxin + 4 NADPH + O2 -> Digalactosyldiacylglycerol (1-(9Z,12Z)-octadecadienoyl,2-(7Z,10Z)-hexadecadienoyl, 18:2(9Z,12Z)/16:2(7Z,10Z)) + Reduced ferredoxin + 2 H2O + 4 NADP+ in the cytosol. Omega-6 desaturase (18:2(9Z,12Z)/16:2(7Z,10Z)) (DGDG), encoded by Bdiv_002800c-t42_1-p1.
- Digalactosyldiacylglycerol (1-(9Z,12Z)-octadecadienoyl,2-(7Z,10Z)-hexadecadienoyl, 18:2(9Z,12Z)/16:2(7Z,10Z)) + Oxidized ferredoxin + 4 NADPH + O2 -> Digalactosyldiacylglycerol (1-(9Z,12Z)-octadecadienoyl,2-(4Z,7Z,10Z)-hexadecatrienoyl, 18:2(9Z,12Z)/16:3(4Z,7Z,10Z)) + Reduced ferredoxin + 2 H2O + 4 NADP+ in the cytosol. Digalatcosyldiacylglycerol 16-carbon delta4-desaturase (18:2(9Z,12Z)/16:3(4Z,7Z,10Z)), encoded by Bdiv_002800c-t42_1-p1.
- Digalactosyldiacylglycerol (1-(9Z,12Z)-octadecadienoyl,2-(4Z,7Z,10Z)-hexadecatrienoyl, 18:2(9Z,12Z)/16:3(4Z,7Z,10Z)) + Oxidized ferredoxin + 4 NADPH + O2 -> Digalactosyldiacylglycerol (1-(9Z,12Z,15Z)-octadecatrienoyl,2-(4Z,7Z,10Z)-hexadecatrienoyl, 18:3(9Z,12Z,15Z)/16:3(4Z,7Z,10Z)) + Reduced ferredoxin + 2 H2O + 4 NADP+ in the cytosol. Omega-3 desaturase (18:3(9Z,12Z,15Z)/16:3(4Z,7Z,10Z)) (DGDG), encoded by Bdiv_002800c-t42_1-p1.
- Digalactosyldiacylglycerol (1-(9Z,12Z)-octadecadienoyl,2-(7Z,10Z)-hexadecadienoyl, 18:2(9Z,12Z)/16:2(7Z,10Z)) + Oxidized ferredoxin + 4 NADPH + O2 -> Digalactosyldiacylglycerol (1-(9Z,12Z,15Z)-octadecatrienoyl,2-(7Z,10Z)-hexadecadienoyl, 18:3(9Z,12Z,15Z)/16:2(7Z,10Z)) + Reduced ferredoxin + 2 H2O + 4 NADP+ in the cytosol. Omega-3 desaturase (18:3(9Z,12Z,15Z)/16:2(7Z,10Z)) (DGDG), encoded by Bdiv_002800c-t42_1-p1.
- Digalactosyldiacylglycerol (1-(9Z,12Z,15Z)-octadecatrienoyl,2-(7Z,10Z)-hexadecadienoyl, 18:3(9Z,12Z,15Z)/16:2(7Z,10Z)) + Oxidized ferredoxin + 4 NADPH + O2 -> Digalactosyldiacylglycerol (1-(9Z,12Z,15Z)-octadecatrienoyl,2-(7Z,10Z,13Z)-hexadecatrienoyl, 18:3(9Z,12Z,15Z)/16:3(7Z,10Z,13Z)) + Reduced ferredoxin + 2 H2O + 4 NADP+ in the cytosol. Omega-3 desaturase (18:3(9Z,12Z,15Z)/16:3(7Z,10Z,13Z)) (DGDG), encoded by Bdiv_002800c-t42_1-p1.
- Digalactosyldiacylglycerol (1-(9Z,12Z,15Z)-octadecatrienoyl,2-(7Z,10Z,13Z)-hexadecatrienoyl, 18:3(9Z,12Z,15Z)/16:3(7Z,10Z,13Z)) + Oxidized ferredoxin + 4 NADPH + O2 -> Digalactosyldiacylglycerol (1-(9Z,12Z,15Z)-octadecatrienoyl,2-(4Z,7Z,10Z,13Z)-hexadecatetraenoyl, 18:3(9Z,12Z,15Z)/16:4(4Z,7Z,10Z,13Z)) + Reduced ferredoxin + 2 H2O + 4 NADP+ in the cytosol. Omega-3 desaturase (18:3(9Z,12Z,15Z)/16:4(4Z,7Z,10Z,13Z)) (DGDG), encoded by Bdiv_002800c-t42_1-p1.
- Digalactosyldiacylglycerol (1-(9Z,12Z)-octadecadienoyl,2-(7Z,10Z)-hexadecadienoyl, 18:2(9Z,12Z)/16:2(7Z,10Z)) + Oxidized ferredoxin + 4 NADPH + O2 -> Digalactosyldiacylglycerol (1-(9Z,12Z)-octadecadienoyl,2-(7Z,10Z,13Z)-hexadecatrienoyl, 18:2(9Z,12Z)/16:3(7Z,10Z,13Z)) + Reduced ferredoxin + 2 H2O + 4 NADP+ in the cytosol. Omega-3 desaturase (18:2(9Z,12Z)/16:3(7Z,10Z,13Z)) (DGDG), encoded by Bdiv_002800c-t42_1-p1.
- Digalactosyldiacylglycerol (1-(9Z,12Z)-octadecadienoyl,2-(7Z,10Z,13Z)-hexadecatrienoyl, 18:2(9Z,12Z)/16:3(7Z,10Z,13Z)) + Oxidized ferredoxin + 4 NADPH + O2 -> Digalactosyldiacylglycerol (1-(9Z,12Z,15Z)-octadecatrienoyl,2-(7Z,10Z,13Z)-hexadecatrienoyl, 18:3(9Z,12Z,15Z)/16:3(7Z,10Z,13Z)) + Reduced ferredoxin + 2 H2O + 4 NADP+ in the cytosol. Omega-3 desaturase (18:3(9Z,12Z,15Z)/16:3(7Z,10Z,13Z)) (DGDG), encoded by Bdiv_002800c-t42_1-p1.
- Digalactosyldiacylglycerol (1-(9Z)-octadecenoyl,2-(7Z,10Z)-hexadecadienoyl, 18:1(9Z)/16:2(7Z,10Z)) + Oxidized ferredoxin + 4 NADPH + O2 -> Digalactosyldiacylglycerol (1-(9Z)-octadecenoyl,2-(7Z,10Z,13Z)-hexadecatrienoyl, 18:1(9Z)/16:3(7Z,10Z,13Z)) + Reduced ferredoxin + 2 H2O + 4 NADP+ in the cytosol. Omega-3 desaturase (18:1(9Z)/16:3(7Z,10Z,13Z)) (DGDG), encoded by Bdiv_002800c-t42_1-p1.
- Digalactosyldiacylglycerol (1-(9Z)-octadecenoyl,2-(7Z,10Z,13Z)-hexadecatrienoyl, 18:1(9Z)/16:3(7Z,10Z,13Z)) + Oxidized ferredoxin + 4 NADPH + O2 -> Digalactosyldiacylglycerol (1-(9Z,12Z)-octadecadienoyl,2-(7Z,10Z,13Z)-hexadecatrienoyl, 18:2(9Z,12Z)/16:3(7Z,10Z,13Z)) + Reduced ferredoxin + 2 H2O + 4 NADP+ in the cytosol. Omega-6 desaturase (18:2(9Z,12Z)/16:3(7Z,10Z,13Z)) (DGDG), encoded by Bdiv_002800c-t42_1-p1.
- Digalactosyldiacylglycerol (1-(9Z)-octadecenoyl,2-(7Z,10Z)-hexadecadienoyl, 18:1(9Z)/16:2(7Z,10Z)) + Oxidized ferredoxin + 4 NADPH + O2 -> Digalactosyldiacylglycerol (1-(9Z)-octadecenoyl,2-(4Z,7Z,10Z)-hexadecatrienoyl, 18:1(9Z)/16:3(4Z,7Z,10Z)) + Reduced ferredoxin + 2 H2O + 4 NADP+ in the cytosol. Digalatcosyldiacylglycerol 16-carbon delta4-desaturase (18:1(9Z)/16:3(4Z,7Z,10Z)), encoded by Bdiv_002800c-t42_1-p1.
- Digalactosyldiacylglycerol (1-(9Z)-octadecenoyl,2-(4Z,7Z,10Z)-hexadecatrienoyl, 18:1(9Z)/16:3(4Z,7Z,10Z)) + Oxidized ferredoxin + 4 NADPH + O2 -> Digalactosyldiacylglycerol (1-(9Z,12Z)-octadecadienoyl,2-(4Z,7Z,10Z)-hexadecatrienoyl, 18:2(9Z,12Z)/16:3(4Z,7Z,10Z)) + Reduced ferredoxin + 2 H2O + 4 NADP+ in the cytosol. Omega-6 desaturase (18:2(9Z,12Z)/16:3(4Z,7Z,10Z)), encoded by Bdiv_002800c-t42_1-p1.
- Digalactosyldiacylglycerol (1-(9Z,12Z)-octadecadienoyl,2-(7Z)-hexadecenoyl, 18:2(9Z,12Z)/16:1(7Z)) + Oxidized ferredoxin + 4 NADPH + O2 -> Digalactosyldiacylglycerol (1-(9Z,12Z)-octadecadienoyl,2-(7Z,10Z)-hexadecadienoyl, 18:2(9Z,12Z)/16:2(7Z,10Z)) + Reduced ferredoxin + 2 H2O + 4 NADP+ in the cytosol. Omega-6 desaturase (18:2(9Z,12Z)/16:2(7Z,10Z)) (DGDG), encoded by Bdiv_002800c-t42_1-p1.
- Oxidized ferredoxin + Monogalactosyldiacylglycerol (1-(9Z,12Z)-octadecadienoyl,2-(7Z,10Z)-hexadecadienoyl, 18:2(9Z,12Z)/16:2(7Z,10Z)) + 4 NADPH + O2 -> Reduced ferredoxin + 2 H2O + Monogalactosyldiacylglycerol (1-(9Z,12Z)-octadecadienoyl,2-(4Z,7Z,10Z)-hexadecatrienoyl, 18:2(9Z,12Z)/16:3(4Z,7Z,10Z)) + 4 NADP+ in the cytosol. Monogalatcosyldiacylglycerol 16-carbon delta4-desaturase (18:2(9Z,12Z)/16:3(4Z,7Z,10Z)), encoded by Bdiv_002800c-t42_1-p1.
- Oxidized ferredoxin + Monogalactosyldiacylglycerol (1-(9Z,12Z)-octadecadienoyl,2-(4Z,7Z,10Z)-hexadecatrienoyl, 18:2(9Z,12Z)/16:3(4Z,7Z,10Z)) + 4 NADPH + O2 -> Reduced ferredoxin + 2 H2O + Monogalactosyldiacylglycerol (1-(9Z,12Z)-octadecadienoyl,2-(4Z,7Z,10Z,13Z)-hexadecatetraenoyl, 18:2(9Z,12Z)/16:4(4Z,7Z,10Z,13Z)) + 4 NADP+ in the cytosol. Omega-3 desaturase (18:2(9Z,12Z)/16:4(4Z,7Z,10Z,13Z)), encoded by Bdiv_002800c-t42_1-p1.
- Oxidized ferredoxin + Monogalactosyldiacylglycerol (1-(9Z,12Z)-octadecadienoyl,2-(4Z,7Z,10Z,13Z)-hexadecatetraenoyl, 18:2(9Z,12Z)/16:4(4Z,7Z,10Z,13Z)) + 4 NADPH + O2 -> Reduced ferredoxin + 2 H2O + Monogalactosyldiacylglycerol (1-(9Z,12Z,15Z)-octadecatrienoyl,2-(4Z,7Z,10Z,13Z)-hexadecatetraenoyl, 18:3(9Z,12Z,15Z)/16:4(4Z,7Z,10Z,13Z)) + 4 NADP+ in the cytosol. Omega-3 desaturase (18:3(9Z,12Z,15Z)/16:4(4Z,7Z,10Z,13Z)) (MGDG), encoded by Bdiv_002800c-t42_1-p1.
- Oxidized ferredoxin + Monogalactosyldiacylglycerol (1-(9Z,12Z)-octadecadienoyl,2-(4Z,7Z,10Z)-hexadecatrienoyl, 18:2(9Z,12Z)/16:3(4Z,7Z,10Z)) + 4 NADPH + O2 -> Reduced ferredoxin + 2 H2O + Monogalactosyldiacylglycerol (1-(9Z,12Z,15Z)-octadecatrienoyl,2-(4Z,7Z,10Z)-hexadecatrienoyl, 18:3(9Z,12Z,15Z)/16:3(4Z,7Z,10Z)) + 4 NADP+ in the cytosol. Omega-3 desaturase (18:3(9Z,12Z,15Z)/16:3(4Z,7Z,10Z)) (MGDG), encoded by Bdiv_002800c-t42_1-p1.
- Oxidized ferredoxin + Monogalactosyldiacylglycerol (1-(9Z,12Z,15Z)-octadecatrienoyl,2-(4Z,7Z,10Z)-hexadecatrienoyl, 18:3(9Z,12Z,15Z)/16:3(4Z,7Z,10Z)) + 4 NADPH + O2 -> Reduced ferredoxin + 2 H2O + Monogalactosyldiacylglycerol (1-(9Z,12Z,15Z)-octadecatrienoyl,2-(4Z,7Z,10Z,13Z)-hexadecatetraenoyl, 18:3(9Z,12Z,15Z)/16:4(4Z,7Z,10Z,13Z)) + 4 NADP+ in the cytosol. Monogalatcosyldiacylglycerol 16-carbon delta4-desaturase (18:3(9Z,12Z,15Z)/16:4(4Z,7Z,10Z,13Z)), encoded by Bdiv_002800c-t42_1-p1.
- Digalactosyldiacylglycerol (1-(9Z)-octadecenoyl,2-hexadecanoyl, 18:1(9Z)/16:0) + Oxidized ferredoxin + 4 NADPH + O2 -> Digalactosyldiacylglycerol (1-(9Z)-octadecenoyl,2-(7Z)-hexadecenoyl, 18:1(9Z)/16:1(7Z)) + Reduced ferredoxin + 2 H2O + 4 NADP+ in the cytosol. Digalatcosyldiacylglycerol palmitate delta7-desaturase (18:1(9Z)/16:1(7Z)), encoded by Bdiv_002800c-t42_1-p1.
- Digalactosyldiacylglycerol (1-(9Z)-octadecenoyl,2-(7Z)-hexadecenoyl, 18:1(9Z)/16:1(7Z)) + Oxidized ferredoxin + 4 NADPH + O2 -> Digalactosyldiacylglycerol (1-(9Z,12Z)-octadecadienoyl,2-(7Z)-hexadecenoyl, 18:2(9Z,12Z)/16:1(7Z)) + Reduced ferredoxin + 2 H2O + 4 NADP+ in the cytosol. Omega-6 desaturase (18:2(9Z,12Z)/16:1(7Z)) (DGDG), encoded by Bdiv_002800c-t42_1-p1.
- Oxidized ferredoxin + Monogalactosyldiacylglycerol (1-(9Z,12Z,15Z)-octadecatrienoyl,2-(7Z,10Z,13Z)-hexadecatrienoyl, 18:3(9Z,12Z,15Z)/16:3(7Z,10Z,13Z)) + 4 NADPH + O2 -> Reduced ferredoxin + 2 H2O + Monogalactosyldiacylglycerol (1-(9Z,12Z,15Z)-octadecatrienoyl,2-(4Z,7Z,10Z,13Z)-hexadecatetraenoyl, 18:3(9Z,12Z,15Z)/16:4(4Z,7Z,10Z,13Z)) + 4 NADP+ in the cytosol. Omega-3 desaturase (18:3(9Z,12Z,15Z)/16:4(4Z,7Z,10Z,13Z)) (MGDG), encoded by Bdiv_002800c-t42_1-p1.
- Oxidized ferredoxin + 4 NADPH + O2 + Phosphatidylglycerol (1-(9Z)-octadecenoyl,2-hexadecanoyl, 18:1(9Z)/16:0) -> Reduced ferredoxin + 2 H2O + 4 NADP+ + Phosphatidylglycerol (1-(9Z)-octadecenoyl,2-(3E)-hexadecenoyl, 18:1(9Z)/16:1(3E)) in the cytosol. Phosphatidylglycerol palmitate-delta3t-desaturase (18:1(9Z)/16:1(3E)), encoded by Bdiv_002800c-t42_1-p1.
- Oxidized ferredoxin + Monogalactosyldiacylglycerol (1-(9Z)-octadecenoyl,2-(7Z)-hexadecenoyl, 18:1(9Z)/16:1(7Z)) + 4 NADPH + O2 -> Reduced ferredoxin + 2 H2O + Monogalactosyldiacylglycerol (1-(9Z)-octadecenoyl,2-(7Z,10Z)-hexadecadienoyl, 18:1(9Z)/16:2(7Z,10Z)) + 4 NADP+ in the cytosol. Omega-6 desaturase (18:1(9Z)/16:2(7Z,10Z)) (MGDG), encoded by Bdiv_002800c-t42_1-p1.
- Oxidized ferredoxin + Monogalactosyldiacylglycerol (1-(9Z)-octadecenoyl,2-(7Z,10Z)-hexadecadienoyl, 18:1(9Z)/16:2(7Z,10Z)) + 4 NADPH + O2 -> Reduced ferredoxin + 2 H2O + Monogalactosyldiacylglycerol (1-(9Z,12Z)-octadecadienoyl,2-(7Z,10Z)-hexadecadienoyl, 18:2(9Z,12Z)/16:2(7Z,10Z)) + 4 NADP+ in the cytosol. Omega-6 desaturase (18:2(9Z,12Z)/16:2(7Z,10Z)) (MGDG), encoded by Bdiv_002800c-t42_1-p1.
- Oxidized ferredoxin + Monogalactosyldiacylglycerol (1-(9Z,12Z)-octadecadienoyl,2-(7Z,10Z)-hexadecadienoyl, 18:2(9Z,12Z)/16:2(7Z,10Z)) + 4 NADPH + O2 -> Reduced ferredoxin + 2 H2O + Monogalactosyldiacylglycerol (1-(9Z,12Z)-octadecadienoyl,2-(7Z,10Z,13Z)-hexadecatrienoyl, 18:2(9Z,12Z)/16:3(7Z,10Z,13Z)) + 4 NADP+ in the cytosol. Omega-3 desaturase (18:2(9Z,12Z)/16:3(7Z,10Z,13Z)) (MGDG), encoded by Bdiv_002800c-t42_1-p1.
- Oxidized ferredoxin + Monogalactosyldiacylglycerol (1-(9Z,12Z)-octadecadienoyl,2-(7Z,10Z,13Z)-hexadecatrienoyl, 18:2(9Z,12Z)/16:3(7Z,10Z,13Z)) + 4 NADPH + O2 -> Reduced ferredoxin + 2 H2O + Monogalactosyldiacylglycerol (1-(9Z,12Z)-octadecadienoyl,2-(4Z,7Z,10Z,13Z)-hexadecatetraenoyl, 18:2(9Z,12Z)/16:4(4Z,7Z,10Z,13Z)) + 4 NADP+ in the cytosol. Monogalatcosyldiacylglycerol 16-carbon delta4-desaturase (18:2(9Z,12Z)/16:4(4Z,7Z,10Z,13Z)), encoded by Bdiv_002800c-t42_1-p1.
- Oxidized ferredoxin + Monogalactosyldiacylglycerol (1-(9Z,12Z)-octadecadienoyl,2-(7Z,10Z,13Z)-hexadecatrienoyl, 18:2(9Z,12Z)/16:3(7Z,10Z,13Z)) + 4 NADPH + O2 -> Reduced ferredoxin + 2 H2O + Monogalactosyldiacylglycerol (1-(9Z,12Z,15Z)-octadecatrienoyl,2-(7Z,10Z,13Z)-hexadecatrienoyl, 18:3(9Z,12Z,15Z)/16:3(7Z,10Z,13Z)) + 4 NADP+ in the cytosol. Omega-3 desaturase (18:3(9Z,12Z,15Z)/16:3(7Z,10Z,13Z)) (MGDG), encoded by Bdiv_002800c-t42_1-p1.
- Oxidized ferredoxin + Monogalactosyldiacylglycerol (1-(9Z,12Z)-octadecadienoyl,2-(7Z,10Z)-hexadecadienoyl, 18:2(9Z,12Z)/16:2(7Z,10Z)) + 4 NADPH + O2 -> Reduced ferredoxin + 2 H2O + Monogalactosyldiacylglycerol (1-(9Z,12Z,15Z)-octadecatrienoyl,2-(7Z,10Z)-hexadecadienoyl, 18:3(9Z,12Z,15Z)/16:2(7Z,10Z)) + 4 NADP+ in the cytosol. Omega-3 desaturase (18:3(9Z,12Z,15Z)/16:2(7Z,10Z)) (MGDG), encoded by Bdiv_002800c-t42_1-p1.
- Oxidized ferredoxin + Monogalactosyldiacylglycerol (1-(9Z,12Z,15Z)-octadecatrienoyl,2-(7Z,10Z)-hexadecadienoyl, 18:3(9Z,12Z,15Z)/16:2(7Z,10Z)) + 4 NADPH + O2 -> Reduced ferredoxin + 2 H2O + Monogalactosyldiacylglycerol (1-(9Z,12Z,15Z)-octadecatrienoyl,2-(7Z,10Z,13Z)-hexadecatrienoyl, 18:3(9Z,12Z,15Z)/16:3(7Z,10Z,13Z)) + 4 NADP+ in the cytosol. Omega-3 desaturase (18:3(9Z,12Z,15Z)/16:3(7Z,10Z,13Z)) (MGDG), encoded by Bdiv_002800c-t42_1-p1.
- Oxidized ferredoxin + Monogalactosyldiacylglycerol (1-(9Z,12Z,15Z)-octadecatrienoyl,2-(7Z,10Z)-hexadecadienoyl, 18:3(9Z,12Z,15Z)/16:2(7Z,10Z)) + 4 NADPH + O2 -> Reduced ferredoxin + 2 H2O + Monogalactosyldiacylglycerol (1-(9Z,12Z,15Z)-octadecatrienoyl,2-(4Z,7Z,10Z)-hexadecatrienoyl, 18:3(9Z,12Z,15Z)/16:3(4Z,7Z,10Z)) + 4 NADP+ in the cytosol. Monogalatcosyldiacylglycerol 16-carbon delta4-desaturase (18:3(9Z,12Z,15Z)/16:3(4Z,7Z,10Z)), encoded by Bdiv_002800c-t42_1-p1.
- Oxidized ferredoxin + Monogalactosyldiacylglycerol (1-(9Z)-octadecenoyl,2-(7Z,10Z)-hexadecadienoyl, 18:1(9Z)/16:2(7Z,10Z)) + 4 NADPH + O2 -> Reduced ferredoxin + 2 H2O + Monogalactosyldiacylglycerol (1-(9Z)-octadecenoyl,2-(7Z,10Z,13Z)-hexadecatrienoyl, 18:1(9Z)/16:3(7Z,10Z,13Z)) + 4 NADP+ in the cytosol. Omega-3 desaturase (18:1(9Z)/16:3(7Z,10Z,13Z)) (MGDG), encoded by Bdiv_002800c-t42_1-p1.
- Oxidized ferredoxin + Monogalactosyldiacylglycerol (1-(9Z)-octadecenoyl,2-(7Z,10Z,13Z)-hexadecatrienoyl, 18:1(9Z)/16:3(7Z,10Z,13Z)) + 4 NADPH + O2 -> Reduced ferredoxin + 2 H2O + Monogalactosyldiacylglycerol (1-(9Z)-octadecenoyl,2-(4Z,7Z,10Z,13Z)-hexadecatetraenoyl, 18:1(9Z)/16:4(4Z,7Z,10Z,13Z)) + 4 NADP+ in the cytosol. Monogalatcosyldiacylglycerol 16-carbon delta4-desaturase (18:1(9Z)/16:4(4Z,7Z,10Z,13Z)), encoded by Bdiv_002800c-t42_1-p1.
- Oxidized ferredoxin + Monogalactosyldiacylglycerol (1-(9Z)-octadecenoyl,2-(4Z,7Z,10Z,13Z)-hexadecatetraenoyl, 18:1(9Z)/16:4(4Z,7Z,10Z,13Z)) + 4 NADPH + O2 -> Reduced ferredoxin + 2 H2O + Monogalactosyldiacylglycerol (1-(9Z,12Z)-octadecadienoyl,2-(4Z,7Z,10Z,13Z)-hexadecatetraenoyl, 18:2(9Z,12Z)/16:4(4Z,7Z,10Z,13Z)) + 4 NADP+ in the cytosol. Omega-6 desaturase (18:2(9Z,12Z)/16:4(4Z,7Z,10Z,13Z)), encoded by Bdiv_002800c-t42_1-p1.
- Oxidized ferredoxin + Monogalactosyldiacylglycerol (1-(9Z)-octadecenoyl,2-(7Z,10Z,13Z)-hexadecatrienoyl, 18:1(9Z)/16:3(7Z,10Z,13Z)) + 4 NADPH + O2 -> Reduced ferredoxin + 2 H2O + Monogalactosyldiacylglycerol (1-(9Z,12Z)-octadecadienoyl,2-(7Z,10Z,13Z)-hexadecatrienoyl, 18:2(9Z,12Z)/16:3(7Z,10Z,13Z)) + 4 NADP+ in the cytosol. Omega-6 desaturase (18:2(9Z,12Z)/16:3(7Z,10Z,13Z)) (MGDG), encoded by Bdiv_002800c-t42_1-p1.
- Oxidized ferredoxin + 4 NADPH + O2 + Phosphatidylglycerol (1-(9Z,12Z)-octadecadienoyl,2-hexadecanoyl, 18:2(9Z,12Z)/16:0) -> Reduced ferredoxin + 2 H2O + 4 NADP+ + Phosphatidylglycerol (1-(9Z,12Z)-octadecadienoyl,2-(3E)-hexadecenoyl, 18:2(9Z,12Z)/16:1(3E)) in the cytosol. Phosphatidylglycerol palmitate-delta3t-desaturase (18:2(9Z,12Z)/16:1(3E)), encoded by Bdiv_002800c-t42_1-p1.
- Oxidized ferredoxin + 4 NADPH + O2 + Phosphatidylglycerol (1-(9Z,12Z)-octadecadienoyl,2-hexadecanoyl, 18:2(9Z,12Z)/16:0) -> Reduced ferredoxin + 2 H2O + 4 NADP+ + Phosphatidylglycerol (1-(9Z,12Z,15Z)-octadecatrienoyl,2-hexadecanoyl, 18:3(9Z,12Z,15Z)/16:0) in the cytosol. Omega-3 desaturase (18:3(9Z,12Z,15Z)/16:0) (PG), encoded by Bdiv_002800c-t42_1-p1.
- Digalactosyldiacylglycerol (1-(9Z)-octadecenoyl,2-hexadecanoyl, 18:1(9Z)/16:0) + Oxidized ferredoxin + 4 NADPH + O2 -> Digalactosyldiacylglycerol (1-(9Z,12Z)-octadecadienoyl,2-hexadecanoyl, 18:2(9Z,12Z)/16:0) + Reduced ferredoxin + 2 H2O + 4 NADP+ in the cytosol. Omega-6 desaturase (18:2(9Z,12Z)/16:0) (DGDG), encoded by Bdiv_002800c-t42_1-p1.
- Digalactosyldiacylglycerol (1-(9Z,12Z)-octadecadienoyl,2-hexadecanoyl, 18:2(9Z,12Z)/16:0) + Oxidized ferredoxin + 4 NADPH + O2 -> Digalactosyldiacylglycerol (1-(9Z,12Z)-octadecadienoyl,2-(7Z)-hexadecenoyl, 18:2(9Z,12Z)/16:1(7Z)) + Reduced ferredoxin + 2 H2O + 4 NADP+ in the cytosol. Digalatcosyldiacylglycerol palmitate delta7-desaturase (18:2(9Z,12Z)/16:1(7Z)), encoded by Bdiv_002800c-t42_1-p1.
- Digalactosyldiacylglycerol (1-(9Z,12Z)-octadecadienoyl,2-hexadecanoyl, 18:2(9Z,12Z)/16:0) + Oxidized ferredoxin + 4 NADPH + O2 -> Digalactosyldiacylglycerol (1-(9Z,12Z,15Z)-octadecatrienoyl,2-hexadecanoyl, 18:3(9Z,12Z,15Z)/16:0) + Reduced ferredoxin + 2 H2O + 4 NADP+ in the cytosol. Omega-3 desaturase (18:3(9Z,12Z,15Z)/16:0) (DGDG), encoded by Bdiv_002800c-t42_1-p1.
- Oxidized ferredoxin + 4 NADPH + O2 + Phosphatidylglycerol (1-(9Z)-octadecenoyl,2-hexadecanoyl, 18:1(9Z)/16:0) -> Reduced ferredoxin + 2 H2O + 4 NADP+ + Phosphatidylglycerol (1-(9Z,12Z)-octadecadienoyl,2-hexadecanoyl, 18:2(9Z,12Z)/16:0) in the cytosol. Omega-6 desaturase (18:2(9Z,12Z)/16:0) (PG), encoded by Bdiv_002800c-t42_1-p1.